One subsystem of Escherichia coli str. K-12 substr. MG1655 merged with RP_model_1_1 (brsynth/rptools), a genome-scale metabolic model of Escherichia coli K-12: 3 reactions and 2 genes.
The model file names no subsystems; reactions are grouped by the subsystem or pathway that their identifiers have in BiGG, VMH, KEGG or MetaCyc, so a group may be only a fragment of its pathway.

1. R16FBD0E6, EC 2.6.1.42, 2.6.1.6
   L-valine + 2-oxoglutarate <-> 3-methyl-2-oxobutanoate + L-glutamate  (cytoplasm)
   Genes: ILVE_ECOLI

2. R39997F27, EC 2.6.1.42, 2.6.1.6, 2.6.1.67
   4-methyl-2-oxopentanoate + L-glutamate -> L-leucine + 2-oxoglutarate  (cytoplasm)
   Genes: ILVE_ECOLI or TYRB_ECOLI

3. R910B980C, EC 2.6.1.42
   2-oxoglutarate + L-isoleucine <-> (S)-3-methyl-2-oxopentanoate + L-glutamate  (cytoplasm)
   Genes: ILVE_ECOLI

Subsystem: kegg:Glucosinolate biosynthesis